One subsystem of C_beijerinckii_791 (DriesClose/Validation-PaRMMoSaHN), a genome-scale metabolic model of an organism or community that the file does not name: 17 reactions and 3 genes.

1. ATP:2'-deoxy-5-hydroxymethylcytidine-5'-diphosphate phosphotransferase, EC 2.7.4.6
   ATP + 2'-Deoxy-5-hydroxymethylcytidine-5'-diphosphate <-> ADP + 2'-Deoxy-5-hydroxymethylcytidine-5'-triphosphate  (cytosol)
   Genes: HFBJIN_21775

2. ATP:UDP phosphotransferase, EC 2.7.4.6
   ATP + UDP <-> ADP + UTP  (cytosol)
   Genes: HFBJIN_21775

3. ATP:GDP phosphotransferase, EC 2.7.4.6
   ATP + GDP <-> ADP + GTP  (cytosol)
   Genes: HFBJIN_21775

4. ATP:nucleoside-diphosphate phosphotransferase, EC 2.7.4.6
   ATP + NDP <-> ADP + NTP  (cytosol)
   Genes: HFBJIN_21775

5. ATP:CDP phosphotransferase, EC 2.7.4.6
   ATP + CDP <-> ADP + CTP  (cytosol)
   Genes: HFBJIN_21775

6. ATP:IDP phosphotransferase, EC 2.7.4.6
   ATP + IDP <-> ADP + ITP  (cytosol)
   Genes: HFBJIN_21775

7. ATP:dTDP phosphotransferase, EC 2.7.4.6
   ATP + dTDP <-> ADP + TTP  (cytosol)
   Genes: HFBJIN_21775

8. ATP:dIDP phosphotransferase, EC 2.7.4.6
   ATP + dIDP <-> ADP + dITP  (cytosol)
   Genes: HFBJIN_21775

9. ATP:dADP phosphotransferase, EC 2.7.4.6
   ATP + dADP <-> ADP + dATP  (cytosol)
   Genes: HFBJIN_21775

10. ATP:dGDP phosphotransferase, EC 2.7.4.6
   ATP + dGDP <-> ADP + dGTP  (cytosol)
   Genes: HFBJIN_21775

11. ATP:dCDP phosphotransferase, EC 2.7.4.6
   ATP + dCDP <-> ADP + dCTP  (cytosol)
   Genes: HFBJIN_21775

12. ATP:dUDP phosphotransferase, EC 2.7.4.6
   ATP + dUDP <-> ADP + dUTP  (cytosol)
   Genes: HFBJIN_21775

13. 2'-Deoxyadenosine 5'-diphosphate:oxidized-thioredoxin 2'-oxidoreductase, EC 1.17.4.1
   ADP + trdrd -> H2O + dADP + trdox  (cytosol)
   Genes: HFBJIN_01145 and HFBJIN_01150

14. 2'-Deoxyribonucleoside diphosphate:oxidized-thioredoxin 2'-oxidoreductase, EC 1.17.4.1
   H2O + trdox + 2'-Deoxyribonucleoside diphosphate <-> trdrd + Ribonucleoside diphosphate  (cytosol)
   Genes: HFBJIN_01145 and HFBJIN_01150

15. 2'-Deoxyguanosine 5'-diphosphate:oxidized-thioredoxin 2'-oxidoreductase, EC 1.17.4.1
   GDP + trdrd -> H2O + dGDP + trdox  (cytosol)
   Genes: HFBJIN_01145 and HFBJIN_01150

16. 2'-Deoxyuridine 5'-diphosphate:oxidized-thioredoxin 2'-oxidoreductase, EC 1.17.4.1
   UDP + trdrd -> H2O + dUDP + trdox  (cytosol)
   Genes: HFBJIN_01145 and HFBJIN_01150

17. 2'-Deoxycytidine diphosphate:oxidized-thioredoxin 2'-oxidoreductase, EC 1.17.4.1
   CDP + trdrd -> H2O + dCDP + trdox  (cytosol)
   Genes: HFBJIN_01145 and HFBJIN_01150

Genes: HFBJIN_21775, HFBJIN_01145, HFBJIN_01150

Subsystem: guanosine deoxyribonucleotides de novo biosynthesis I